One subsystem of AGORA 1.03 Arthrobacter castelli DSM 16402, a genome-scale metabolic model of Arthrobacter castelli DSM 16402: 20 reactions and 15 genes.

reaction | equation | compartment | EC | gene rule | PMID
L-aspartate oxidase | L-aspartate(1-) + H2O + O2 -> Hydrogen peroxide + Ammonium + Oxaloacetate | cytosol | 1.4.3.16, 1.4.3.2 | g.207043.CDS.825 | -
L-aspartate oxidase | L-aspartate(1-) + Fumarate -> H+ + Iminoaspartate + Succinate | cytosol | 1.5.99 | - | -
quinolinate synthase | Dihydroxyacetone phosphate + Iminoaspartate -> 2 H2O + phosphate + quinolinate(2-) | cytosol | 2.5.1.72 | g.207043.CDS.68 | -
Nicotinate-Nucleotide Diphosphorylase (Carboxylating) | 2 H+ + 5-Phospho-alpha-D-ribose 1-diphosphate + quinolinate(2-) -> CO2 + Nicotinate D-ribonucleotide + Diphosphate | cytosol | 2.4.2.19 | g.207043.CDS.486 | -
Nicotinate-Nucleotide Adenylyltransferase | ATP + H+ + Nicotinate D-ribonucleotide -> Deamino-NAD+ + Diphosphate | cytosol | 2.7.7.1, 2.7.7.18 | g.207043.CDS.883 or g.207043.CDS.883 | -
NAD synthase (nh3) | ATP + Deamino-NAD+ + Ammonium -> AMP + H+ + NAD+ + Diphosphate | cytosol | 6.3.1.5, 6.3.5.1 | g.207043.CDS.4279 | -
NAD Synthase (Glutamine-Hydrolysing) | ATP + Deamino-NAD+ + L-glutamine + H2O -> AMP + L-glutamate(1-) + H+ + NAD+ + Diphosphate | cytosol | 6.3.5.1 | - | -
Nicotinate-nucleotide dimethylbenzimidazole phosphoribosyltransferase | 5,6-Dimethylbenzimidazole + Nicotinate D-ribonucleotide -> N1-(5-Phospho-alpha-D-ribosyl)-5,6-dimethylbenzimidazole + H+ + Nicotinate | cytosol | 2.4.2.21 | unknown gene | -
NAPRTase | H+ + Nicotinate + 5-Phospho-alpha-D-ribose 1-diphosphate -> Nicotinate D-ribonucleotide + Diphosphate | cytosol | 2.4.2.11 | g.207043.CDS.678 | -
Nicotinate D-Ribonucleotide Phosphohydrolase | H2O + Nicotinate D-ribonucleotide -> Nicotinate D-ribonucleoside + phosphate | cytosol | 3.1.3.-, 3.1.3.5 | g.207043.CDS.1464 | -
nucleotide phosphatase | H+ + Nicotinate + alpha-D-Ribose 1-phosphate <-> Nicotinate D-ribonucleoside + phosphate | cytosol | 2.4.2.1 | g.207043.CDS.1457 or g.207043.CDS.3919 | -
L-aspartate oxidase | L-aspartate(1-) + O2 -> Hydrogen peroxide + H+ + Iminoaspartate | cytosol | 1.4.3.16 | g.207043.CDS.825 | -
NAD Kinase | ATP + NAD+ -> ADP + H+ + NADP+ | cytosol | 2.7.1.23 | g.207043.CDS.2702 | -
NAD kinase (dTTP) | dTTP + NAD+ -> dTDP + H+ + NADP+ | cytosol | 2.7.1.23 | g.207043.CDS.2702 | -
nicotinamide-nucleotide adenylyltransferase | ATP + H+ + NMN -> NAD+ + Diphosphate | cytosol | 2.7.7.1, 2.7.7.18 | g.207043.CDS.883 | -
NMN phosphatase | ADP + H+ + NMN -> ATP + N-Ribosylnicotinamide | cytosol | - | g.207043.CDS.3417 | -
Purine-Nucleoside Phosphorylase | phosphate + N-Ribosylnicotinamide <-> H+ + Nicotinamide + alpha-D-Ribose 1-phosphate | cytosol | 2.4.2, 2.4.2.1 | g.207043.CDS.1457 or g.207043.CDS.3919 | -
nicotinamidase | H2O + Nicotinamide -> Nicotinate + Ammonium | cytosol | 3.5.1.19 | g.207043.CDS.851 | -
NAD(P) transhydrogenase (B-specific) | NAD+ + NADPH <-> NADH + NADP+ | cytosol | - | (g.207043.CDS.299 or g.207043.CDS.785) or g.207043.CDS.451 | -
NAD(P) transhydrogenase | 2 H+ [extracellular space] + NADH [cytosol] + NADP+ [cytosol] -> 2 H+ [cytosol] + NAD+ [cytosol] + NADPH [cytosol] | several | 1.6.1.1 | g.207043.CDS.451 and (g.207043.CDS.785 or g.207043.CDS.299) | -

Subsystem: NAD metabolism